bin.9.permissive (franciscozorrilla/metaGEM): Cofactor and Prosthetic Group Biosynthesis
Organism: an organism or community that the file does not name
66 reactions and 31 genes.
The model file names no subsystems; reactions are grouped by the subsystem or pathway that their identifiers have in BiGG, VMH, KEGG or MetaCyc, so a group may be only a fragment of its pathway.

1. 4-amino-2-methyl-5-phosphomethylpyrimidine synthetase
   5-amino-1-(5-phospho-D-ribosyl)imidazole + H2O + NAD+ => 4-Amino-2-methyl-5-phosphomethylpyrimidine + 2 Formate + 3 H+ + NADH  (cytosol)
   Genes: NODE_18_length_5898_cov_2_889269

2. Phosphomethylpyrimidine kinase, EC 2.7.4.7
   4-Amino-2-methyl-5-phosphomethylpyrimidine + ATP => 2-Methyl-4-amino-5-hydroxymethylpyrimidine diphosphate + ADP  (cytosol)
   Genes: NODE_399_length_1228_cov_2_832055

3. Thiamine-phosphate diphosphorylase, EC 2.5.1.3
   2-Methyl-4-amino-5-hydroxymethylpyrimidine diphosphate + 4-Methyl-5-(2-phosphoethyl)-thiazole + H+ => Diphosphate + Thiamin monophosphate  (cytosol)
   Genes: NODE_399_length_1228_cov_2_832055

4. Thiamine-phosphate kinase, EC 2.7.4.16
   ATP + Thiamin monophosphate => ADP + Thiamine diphosphate  (cytosol)
   Genes: NODE_358_length_1403_cov_2_976261

5. Acidphosphatase, EC 3.1.3.2
   2 H2O + Thiamine diphosphate => H+ + 2 Phosphate + Thiamin  (cytosol)

6. 5-amino-6-(5-phosphoribosylamino)uracil reductase, EC 1.1.1.193
   5-Amino-6-(5'-phosphoribosylamino)uracil + H+ + NADPH => 5-Amino-6-(5'-phosphoribitylamino)uracil + NADP+  (cytosol)
   Genes: NODE_225_length_2101_cov_1_573803

7. Pyrimidine phosphatase, EC 3.1.3.-
   5-Amino-6-(5'-phosphoribitylamino)uracil + H2O => 4-(1-D-Ribitylamino)-5-aminouracil + Phosphate  (cytosol)

8. Riboflavin synthase, EC 2.5.1.78
   4-(1-D-Ribitylamino)-5-aminouracil + 3,4-dihydroxy-2-butanone 4-phosphate => 6,7-Dimethyl-8-(1-D-ribityl)lumazine + 2 H2O + Phosphate  (cytosol)
   Genes: NODE_250_length_1887_cov_2_498908 and NODE_293_length_1673_cov_3_187886

9. Riboflavin synthase, EC 2.5.1.9
   2 6,7-Dimethyl-8-(1-D-ribityl)lumazine => 4-(1-D-Ribitylamino)-5-aminouracil + Riboflavin  (cytosol)
   Genes: NODE_250_length_1887_cov_2_498908 and NODE_293_length_1673_cov_3_187886

10. Riboflavin kinase, EC 2.7.1.26
   ATP + Riboflavin => ADP + FMN + H+  (cytosol)

11. FMN adenylyltransferase, EC 2.7.7.2
   ATP + FMN + H+ => FAD + Diphosphate  (cytosol)

12. Cyclic pyranopterin monophosphate synthase, EC 4.1.99.18
   GTP + H2O => Cyclic pyranopterin monophosphate + Diphosphate  (cytosol)
   Genes: NODE_487_length_842_cov_2_608640

13. Molybdopterin synthase
   Cyclic pyranopterin monophosphate + Cu2+ + 2 MoaD Protein with thiocarboxylate => 5 H+ + 2 MoaD Protein with carboxylate + Molybdopterin  (cytosol)

14. Molybdopterin synthase sulfurylase
   ATP + H+ + MoaD Protein with carboxylate => MoaD Protein with bound AMP + Diphosphate  (cytosol)

15. MoaD sulfuration (nadh, assumed)
   IscS with bound sulfur + MoaD Protein with bound AMP + NADH => AMP + IscS sulfur acceptor protein + MoaD Protein with thiocarboxylate + NAD+  (cytosol)
   Genes: NODE_329_length_1496_cov_3_396253

16. ISC Cysteine desulfuration
   L-Cysteine + IscS sulfur acceptor protein => L-Alanine + IscS with bound sulfur  (cytosol)
   Genes: NODE_329_length_1496_cov_3_396253

17. Molybdopterin adenylyltransferase, EC 2.7.7.75
   ATP + H+ + Molybdopterin => Adenylated molybdopterin + Diphosphate  (cytosol)

18. Molybdenum cofactor synthase
   2 H+ + Molybdate + Adenylated molybdopterin => AMP + Cu2+ + H2O + Molybdenum cofactor  (cytosol)
   Genes: NODE_194_length_2339_cov_2_443082 or NODE_363_length_1383_cov_2_692771

19. Molybdopterin cytidine dinucleotide synthase
   CTP + H+ + Molybdenum cofactor => Molybdopterin cytosine dinucleotide + Diphosphate  (cytosol)
   Genes: NODE_82_length_3897_cov_1_948985

20. 3,4-Dihydroxy-2-butanone-4-phosphate synthase, EC 4.1.99.12
   D-Ribulose 5-phosphate => 3,4-dihydroxy-2-butanone 4-phosphate + Formate + H+  (cytosol)
   Genes: NODE_233_length_2019_cov_1_579430

21. Dihydrofolate synthase, EC 6.3.2.17
   ATP + Dihydropteroate + L-Glutamate => ADP + 7,8-Dihydrofolate + H+ + Phosphate  (cytosol)

22. Dihydrofolate reductase, EC 1.5.1.3
   7,8-Dihydrofolate + H+ + NADPH <=> NADP+ + 5,6,7,8-Tetrahydrofolate  (cytosol)

23. Glutathione oxidoreductase, EC 1.8.1.7
   Oxidized glutathione + H+ + NADPH <=> 2 Reduced glutathione + NADP+  (cytosol)
   Genes: NODE_85_length_3801_cov_2_336092

24. GTP cyclohydrolase I, EC 3.5.4.16
   GTP + H2O => 2-Amino-4-hydroxy-6-(erythro-1,2,3-trihydroxypropyl)dihydropteridine triphosphate + Formate + H+  (cytosol)

25. Dihydroneopterin triphosphate pyrophosphatase, EC 3.6.1.67
   2-Amino-4-hydroxy-6-(erythro-1,2,3-trihydroxypropyl)dihydropteridine triphosphate + H2O => Dihydroneopterin monophosphate + H+ + Diphosphate  (cytosol)
   Genes: NODE_285_length_1710_cov_3_169789

26. Dihydroneopterin monophosphate dephosphorylase, EC 3.6.1.-
   Dihydroneopterin monophosphate + H2O => Dihydroneopterin + Phosphate  (cytosol)
   Genes: NODE_285_length_1710_cov_3_169789

27. Hydroxyethylthiazole kinase, EC 2.7.1.50
   4-Methyl-5-(2-hydroxyethyl)-thiazole + ATP => 4-Methyl-5-(2-phosphoethyl)-thiazole + ADP + H+  (cytosol)

28. Hydroxymethylpyrimidine kinase (ATP), EC 2.7.1.49
   4-Amino-5-hydroxymethyl-2-methylpyrimidine + ATP => 4-Amino-2-methyl-5-phosphomethylpyrimidine + ADP + H+  (cytosol)
   Genes: NODE_399_length_1228_cov_2_832055

29. Isopentenyl-diphosphate D-isomerase, EC 5.3.3.2
   Isopentenyl diphosphate <=> Dimethylallyl diphosphate  (cytosol)

30. Dimethylallyltranstransferase, EC 2.5.1.1
   Dimethylallyl diphosphate + Isopentenyl diphosphate => Geranyl diphosphate + Diphosphate  (cytosol)
   Genes: NODE_324_length_1504_cov_1_772257

31. Geranyltranstransferase, EC 2.5.1.10
   Geranyl diphosphate + Isopentenyl diphosphate => Farnesyl diphosphate + Diphosphate  (cytosol)
   Genes: NODE_264_length_1824_cov_2_367439 or NODE_324_length_1504_cov_1_772257

32. Octaprenyl pyrophosphate synthase, EC 2.5.1.90
   Farnesyl diphosphate + 5 Isopentenyl diphosphate => All-trans-Octaprenyl diphosphate + 5 Diphosphate  (cytosol)

33. 1,4-dihydroxy-2-naphthoate octaprenyltransferase
   1,4-Dihydroxy-2-naphthoate + All-trans-Octaprenyl diphosphate => 2-Demethylmenaquinone 8 + CO2 + H+ + Diphosphate  (cytosol)

34. S-adenosylmethione:2-demethylmenaquinone methyltransferase
   2-Demethylmenaquinone 8 + S-Adenosyl-L-methionine => S-Adenosyl-L-homocysteine + H+ + Menaquinone 8  (cytosol)

35. L-aspartate oxidase
   L-Aspartate + Menaquinone 8 => H+ + Iminoaspartate + Menaquinol 8  (cytosol)

36. Quinolinate synthase, EC 2.5.1.72
   Dihydroxyacetone phosphate + Iminoaspartate => 2 H2O + Phosphate + Quinolinate  (cytosol)
   Genes: NODE_66_length_4334_cov_3_102594

37. Nicotinate-nucleotide diphosphorylase (carboxylating), EC 2.4.2.19
   2 H+ + 5-Phospho-alpha-D-ribose 1-diphosphate + Quinolinate => CO2 + Nicotinate D-ribonucleotide + Diphosphate  (cytosol)
   Genes: NODE_500_length_732_cov_4_463811

38. Hydroxybenzoate octaprenyltransferase, EC 2.5.1.39
   4-Hydroxybenzoate + All-trans-Octaprenyl diphosphate => 3-Octaprenyl-4-hydroxybenzoate + Diphosphate  (cytosol)

39. Octaprenyl-hydroxybenzoate decarboxylase, EC 4.1.1.98
   3-Octaprenyl-4-hydroxybenzoate + H+ => 2-Octaprenylphenol + CO2  (cytosol)
   Genes: NODE_147_length_2733_cov_2_017177 or NODE_187_length_2372_cov_2_992663

40. 2-Octaprenylphenol hydroxylase
   2-Octaprenylphenol + 0.5 O2 => 2-Octaprenyl-6-hydroxyphenol  (cytosol)
   Genes: NODE_232_length_2025_cov_2_221827

41. Undecaprenyl diphosphate synthase, EC 2.5.1, 2.5.1.31, 2.5.1.
   Farnesyl diphosphate + 8 Isopentenyl diphosphate => 8 Diphosphate + Undecaprenyl diphosphate  (cytosol)
   Genes: NODE_264_length_1824_cov_2_367439

42. 3-methyl-2-oxobutanoate hydroxymethyltransferase, EC 2.1.2.11
   3-Methyl-2-oxobutanoate + H2O + 5,10-Methylenetetrahydrofolate => 2-Dehydropantoate + 5,6,7,8-Tetrahydrofolate  (cytosol)

43. 2-dehydropantoate 2-reductase, EC 1.1.1.169
   2-Dehydropantoate + H+ + NADPH => NADP+ + (R)-Pantoate  (cytosol)
   Genes: NODE_23_length_5643_cov_3_206335 or NODE_395_length_1247_cov_2_564597

44. Pantothenate synthase, EC 6.3.2.1
   Beta-Alanine + ATP + (R)-Pantoate => AMP + H+ + (R)-Pantothenate + Diphosphate  (cytosol)

45. Pantothenate kinase, EC 2.7.1.33
   ATP + (R)-Pantothenate => D-4'-Phosphopantothenate + ADP + H+  (cytosol)
   Genes: NODE_131_length_2940_cov_2_264125

46. Phosphopantothenate-cysteine ligase, EC 6.3.2.5
   D-4'-Phosphopantothenate + CTP + L-Cysteine => N-((R)-4-Phosphopantothenoyl)-L-cysteine + CMP + H+ + Diphosphate  (cytosol)
   Genes: NODE_120_length_3066_cov_3_076387

47. Phosphopantothenoylcysteine decarboxylase, EC 4.1.1.36
   N-((R)-4-Phosphopantothenoyl)-L-cysteine + H+ => CO2 + Pantetheine 4'-phosphate  (cytosol)
   Genes: NODE_120_length_3066_cov_3_076387

48. Pantetheine-phosphate adenylyltransferase, EC 2.7.7.3
   ATP + H+ + Pantetheine 4'-phosphate => Dephospho-CoA + Diphosphate  (cytosol)
   Genes: NODE_332_length_1480_cov_3_402105

49. Dephospho-CoA kinase, EC 2.7.1.24
   ATP + Dephospho-CoA => ADP + CoA + H+  (cytosol)

50. NAD diphosphatase, EC 3.6.1.9
   H2O + NAD+ => AMP + 2 H+ + NMN  (cytosol)

51. Nicotinamide-nucleotide adenylyltransferase, EC 2.7.7.18
   ATP + H+ + NMN => NAD+ + Diphosphate  (cytosol)
   Genes: NODE_311_length_1586_cov_1_862835

52. NAD synthase (nh3), EC 6.3.1.5
   ATP + Deamino-NAD+ + Ammonium => AMP + H+ + NAD+ + Diphosphate  (cytosol)

53. Naphthoate synthase, EC 4.1.3.36
   O-Succinylbenzoyl-CoA => CoA + 1,4-Dihydroxy-2-naphthoate  (cytosol)

54. Chorismate pyruvate lyase, EC 4.1.3.40
   Chorismate => 4-Hydroxybenzoate + Pyruvate  (cytosol)

55. 1-deoxy-D-xylulose 5-phosphate synthase, EC 2.2.1.7
   Glyceraldehyde 3-phosphate + H+ + Pyruvate => CO2 + 1-deoxy-D-xylulose 5-phosphate  (cytosol)

56. Thiazole phosphate synthesis
   ATP + L-Cysteine + 1-deoxy-D-xylulose 5-phosphate + L-Tyrosine => 4-Methyl-5-(2-phosphoethyl)-thiazole + L-Alanine + AMP + CO2 + H+ + H2O + Diphosphate + 4-Hydroxy-benzyl alcohol  (cytosol)
   Genes: NODE_329_length_1496_cov_3_396253

57. Coproporphyrinogen oxidase (O2 required), EC 1.3.3.3
   Coproporphyrinogen III + 2 H+ + O2 => 2 CO2 + 2 H2O + Protoporphyrinogen IX  (cytosol)

58. Protoporphyrinogen oxidase (aerobic), EC 1.3.3.4
   1.5 O2 + Protoporphyrinogen IX => 3 H2O + Protoporphyrin  (cytosol)

59. Ferrochelatase, EC 4.99.1.1
   Fe2+ + Protoporphyrin => 2 H+ + Protoheme  (cytosol)

60. Glutamate-1-semialdehyde aminotransferase, EC 5.4.3.8
   L-Glutamate 1-semialdehyde <=> 5-Amino-4-oxopentanoate  (cytosol)
   Genes: NODE_140_length_2842_cov_2_131324

61. Porphobilinogen synthase, EC 4.2.1.24
   2 5-Amino-4-oxopentanoate => H+ + 2 H2O + Porphobilinogen  (cytosol)
   Genes: NODE_165_length_2574_cov_2_745534

62. Hydroxymethylbilane synthase, EC 4.3.1.8
   H2O + 4 Porphobilinogen => Hydroxymethylbilane + 4 Ammonium  (cytosol)

63. Uroporphyrinogen-III synthase, EC 4.2.1.75
   Hydroxymethylbilane => H2O + Uroporphyrinogen III  (cytosol)

64. Uroporphyrinogen decarboxylase (uroporphyrinogen III), EC 4.1.1.37
   4 H+ + Uroporphyrinogen III => 4 CO2 + Coproporphyrinogen III  (cytosol)

65. Glutamyl-tRNA reductase, EC 1.2.1.70
   L-Glutamyl-tRNA(Glu) + H+ + NADPH => L-Glutamate 1-semialdehyde + NADP+ + TRNA (Glu)  (cytosol)
   Genes: NODE_292_length_1674_cov_2_079061

66. Glutamyl-tRNA synthetase, EC 6.1.1.24
   ATP + L-Glutamate + TRNA (Glu) => AMP + L-Glutamyl-tRNA(Glu) + Diphosphate  (cytosol)
   Genes: NODE_118_length_3084_cov_2_492242